Generated by homology with MetaCyc database (JunGeng/Microbiota-D3): 1,3-propanediol biosynthesis (engineered)
Organism: Bifidobacterium catenulatum DSM 16992 = JCM 1194 = LMG 11043
3 reactions and 3 genes.

- ATP + D-Glucose -> ADP + D-glucose-6-phosphate + H+ in the system. glucokinase;alpha-D-glucopyranose 6-kinase;ATP:D-glucose 6-phosphotransferase;hexokinase (EC 2.7.1.1, 2.7.1.2), encoded by BBCT_RS06070 [WP_033512471.1].
- D-glucose-6-phosphate <-> beta-D-fructofuranose 6-phosphate in the system. phosphohexose isomerase;phosphoglucose isomerase;glucose-6-phosphate isomerase;Glucose-6-phosphate isomerase;glucose 6-phosphate isomerase (EC 5.3.1.9), encoded by pgi [WP_003836153.1].
- beta-D-fructose 1,6-bisphosphate <-> glycerone phosphate + D-glyceraldehyde 3-phosphate in the system. fructose-bisphosphate aldolase;fructose-1,6-bisphosphate aldolase;D-fructose-1,6-bisphosphate D-glyceraldehyde-3-phosphate-lyase (glycerone-phosphate-forming);fructose bisphosphate aldolase;D-fructose 1,6-bisphosphate aldolase (EC 4.1.2.13), encoded by fbaA [WP_033512850.1].

Genes: BBCT_RS06070, fbaA, pgi